fatty acid beta-oxidation II (peroxisome) in Faecalitalea cylindroides T2-87
Subsystem of 717960.3 (emmamglass/PATHGENN), a genome-scale metabolic model of Faecalitalea cylindroides T2-87. It holds 3 reactions and 3 genes.
The model file names no subsystems; reactions are grouped by the subsystem or pathway that their identifiers have in BiGG, VMH, KEGG or MetaCyc, so a group may be only a fragment of its pathway.
Identifiers like euc:EC1_11820 are KEGG genes, often of other species, which seem to stand in for this genome's matching genes.

- O2 + Hexanoyl-CoA -> H2O2 + (2E)-Hexenoyl-CoA in the cytosol. Acyl-Coa Oxidase (EC 1.3.3.6), encoded by euc:EC1_11820 or psyt:DSAG12_01122 or ctc:CTC_01387.
- Myristoyl-CoA + O2 -> (2E)-Tetradecenoyl-CoA + H2O2 in the cytosol. Acyl-Coa Oxidase (EC 1.3.3.6), encoded by psyt:DSAG12_01122.
- Palmitoyl-CoA + O2 -> (2E)-Hexadecenoyl-CoA + H2O2 in the cytosol. Acyl-Coa Oxidase (EC 1.3.3.6), encoded by psyt:DSAG12_01122.

Genes: euc:EC1_11820, psyt:DSAG12_01122, ctc:CTC_01387